GDP-glucose biosynthesis in Blautia producta
Subsystem of YL58 (AGStecher/OMM12-Resource), a genome-scale metabolic model of Blautia producta. It holds 8 reactions and 4 genes.

- D-Glucose + ATP -> H+ + ADP + D-glucose-6-phosphate in the cytosol. ATP:D-glucose 6-phosphotransferase (EC 2.7.1.1, 2.7.1.2), encoded by QQQ91997_1. KEGG R00299; MetaNetX MNXR100612.
- Glucose-1-phosphate <-> D-glucose-6-phosphate in the cytosol. alpha-D-Glucose 1-phosphate 1,6-phosphomutase (EC 5.4.2.2, 2.7.5.1), encoded by QQQ94244_1 or QQQ95633_1. KEGG R08639; MetaNetX MNXR102548.
- Ribose 1-phosphate <-> ribose-5-phosphate in the cytosol. D-Ribose 1,5-phosphomutase (EC 5.4.2.7, 2.7.5.6), encoded by QQQ93650_1 or QQQ94244_1 or QQQ95633_1. MetaNetX MNXR106810.
- beta-D-Glucose + ATP -> H+ + ADP + beta-D-Glucose 6-phosphate in the cytosol. ATP:beta-D-glucose 6-phosphotransferase (EC 2.7.1.1, 2.7.1.2), encoded by QQQ91997_1. KEGG R01600; MetaNetX MNXR107081.
- Glucose-1-phosphate <-> beta-D-Glucose 6-phosphate in the cytosol. alpha-D-glucose 1,6-phosphomutase (EC 5.4.2.2, 2.7.5.1), encoded by QQQ94244_1 or QQQ95633_1.
- alpha-D-Hexose 1-phosphate <-> alpha-D-Hexose 6-phosphate in the cytosol. alpha-D-Hexose 1-phosphate 1,6-phosphomutase (EC 5.4.2.2, 2.7.5.1), encoded by QQQ94244_1 or QQQ95633_1. KEGG R03319; MetaNetX MNXR108091.
- Ribose 1-phosphate <-> alpha-D-Ribose 5-phosphate in the cytosol. D-Ribose 1,5-phosphomutase (EC 5.4.2.7, 2.7.5.6), encoded by QQQ93650_1 or QQQ94244_1 or QQQ95633_1.
- ATP + ALPHA-D-GLUCOSE -> H+ + ADP + 6-O-phosphonato-alpha-D-glucopyranose in the cytosol. ATP:alpha-D-glucose 6-phosphotransferase (EC 2.7.1.1, 2.7.1.2), encoded by QQQ91997_1.

Genes: QQQ91997_1, QQQ94244_1, QQQ95633_1, QQQ93650_1